Cardiolipin Biosynthesis CL(a-13:0/i-12:0/i-19:0/i-21:0) (SMP0045505, PW046411)

Organism: Homo sapiens
Category: Disease

Reactions
1. NADH + Dihydroxyacetone phosphate + Hydrogen Ion => NAD + Glycerol 3-phosphate; enzyme: Glycerol-3-phosphate dehydrogenase [NAD(+)], cytoplasmic (GPD1)
2. Anteisotridecanoyl-CoA + Glycerol 3-phosphate => Coenzyme A + LPA(a-13:0/0:0); enzyme: Glycerol-3-phosphate acyltransferase 1, mitochondrial (GPAM)
3. Isododecanoyl-CoA + LPA(a-13:0/0:0) => Coenzyme A + PA(a-13:0/i-12:0); enzyme: 1-acyl-sn-glycerol-3-phosphate acyltransferase epsilon (AGPAT5)
4. PA(a-13:0/i-12:0) + Cytidine triphosphate => CDP-DG(a-13:0/i-12:0) + Pyrophosphate; enzyme: Phosphatidate cytidylyltransferase 2 (CDS2); EC 2.7.7.41
5. CDP-DG(a-13:0/i-12:0) + Glycerol 3-phosphate => Cytidine monophosphate + PGP(a-13:0/i-12:0); enzyme: CDP-diacylglycerol--glycerol-3-phosphate 3-phosphatidyltransferase, mitochondrial (PGS1); EC 2.7.8.5
6. Water + PGP(a-13:0/i-12:0) => PG(a-13:0/i-12:0) + Phosphate; enzyme: Phosphatidylglycerophosphatase and protein-tyrosine phosphatase 1 (PTPMT1)
7. PG(a-13:0/i-12:0) + CDP-DG(i-19:0/i-21:0) => Cytidine monophosphate + CL(a-13:0/i-12:0/i-19:0/i-21:0); enzyme: Cardiolipin synthase (CRLS1)

Linked pathways
Glycolysis via Dihydroxyacetone phosphate

Proteins
Phosphatidate cytidylyltransferase 2 (CDS2, O95674); Cardiolipin synthase (CRLS1, Q9UJA2); CDP-diacylglycerol--glycerol-3-phosphate 3-phosphatidyltransferase, mitochondrial (PGS1, Q32NB8); Glycerol-3-phosphate acyltransferase 1, mitochondrial (GPAM, Q9HCL2); Glycerol-3-phosphate dehydrogenase [NAD(+)], cytoplasmic (GPD1, P21695); Phosphatidylglycerophosphatase and protein-tyrosine phosphatase 1 (PTPMT1, Q8WUK0); 1-acyl-sn-glycerol-3-phosphate acyltransferase epsilon (AGPAT5, Q9NUQ2)

Metabolites
Anteisotridecanoyl-CoA; CDP-DG(a-13:0/i-12:0); CDP-DG(i-19:0/i-21:0); CL(a-13:0/i-12:0/i-19:0/i-21:0); Coenzyme A; Cytidine monophosphate; Cytidine triphosphate; Dihydroxyacetone phosphate; Glycerol 3-phosphate; Hydrogen Ion; Isododecanoyl-CoA; LPA(a-13:0/0:0); NAD; NADH; PA(a-13:0/i-12:0); PG(a-13:0/i-12:0); PGP(a-13:0/i-12:0); Phosphate; Pyrophosphate; Water

Description
Cardiolipin (CL) is an important component of the inner mitochondrial membrane where it constitutes about 20% of the total lipid composition. It is essential for the optimal function of numerous enzymes that are involved in mitochondrial energy metabolism. (Wikipedia) Cardiolipin biosynthesis occurs mainly in the mitochondria, but there also exists an alternative synthesis route for CDP-diacylglycerol that takes place in the endoplasmic reticulum. This second route may supplement this pathway. All membrane-localized enzymes are coloured dark green in the image. First, dihydroxyacetone phosphate (or glycerone phosphate) from glycolysis is used by the cytosolic enzyme glycerol-3-phosphate dehydrogenase [NAD(+)] to synthesize sn-glycerol 3-phosphate. Second, the mitochondrial outer membrane enzyme glycerol-3-phosphate acyltransferase esterifies an acyl-group to the sn-1 position of sn-glycerol 3-phosphate to form 1-acyl-sn-glycerol 3-phosphate (lysophosphatidic acid or LPA). Third, the enzyme 1-acyl-sn-glycerol-3-phosphate acyltransferase converts LPA into phosphatidic acid (PA or 1,2-diacyl-sn-glycerol 3-phosphate) by esterifying an acyl-group to the sn-2 position of the glycerol backbone. PA is then transferred to the inner mitochondrial membrane to continue cardiolipin synthesis. Fourth, magnesium-dependent phosphatidate cytidylyltransferase catalyzes the conversion of PA into CDP-diacylglycerol. Fifth, CDP-diacylglycerol--glycerol-3-phosphate 3-phosphatidyltransferase synthesizes phosphatidylglycerophosphate (PGP). Sixth, phosphatidylglycerophosphatase and protein-tyrosine phosphatase dephosphorylates PGP to form phosphatidylglycerol (PG). Last, cardiolipin synthase catalyzes the synthesis of cardiolipin by transferring a phosphatidyl group from a second CDP-diacylglycerol to PG. It requires a divalent metal cation cofactor. Newly synthesized cardiolipins undergo remodeling, a process carried out by the enzyme tafazzin. A mutated tafazzin gene disrupts this post-synthetic remodeling and causes Barth syndrome (BTHS), an X-linked human disease (PMID: 16973164). BTHS patients seem to lack acyl specificity and consequently, many potential cardiolipin species can exist (PMID: 16226238).

References
PMID 16678169, PMID 21173190, PMID 22409430, PMID 18238778, PMID 16460752, PMID 24549054, PMID 7772607, PMID 14702039, PMID 17974005